blankName (saracardoso/Metabolic_Models): Fatty acid elongation (odd-chain)
Organism: Homo sapiens
12 reactions and 15 genes.

reaction | equation | compartment | EC | gene rule | PMID
MAR02259 | H+ + heptadecanoyl-CoA + malonyl-CoA → 3-oxononadecanoyl-CoA + CO2 + CoA | cytosol | 2.3.1.199 | ELOVL5 or ELOVL1 or ELOVL4 or ELOVL3 or ELOVL7 or ELOVL6 or ELOVL2 | 10479480
MAR02260 | 3-oxononadecanoyl-CoA + H+ + NADPH → 3-hydroxynonadecanoyl-CoA + NADP+ | cytosol | 1.1.1.330 | HSD17B12 | 10479480
MAR02261 | 3-hydroxynonadecanoyl-CoA → (2E)-nonadecenoyl-CoA + H2O | cytosol | 4.2.1.134 | HACD3 or HIGD2A or HACD1 or HACD4 or HACD2 | 10479480
MAR02262 | (2E)-nonadecenoyl-CoA + H+ + NADPH → NADP+ + nonadecanoyl-CoA | cytosol | 1.3.1.93 | TECR or TECRL | 10479480
MAR02263 | H+ + malonyl-CoA + nonadecanoyl-CoA → 3-oxoheneicosanoyl-CoA + CO2 + CoA | cytosol | 2.3.1.199 | ELOVL5 or ELOVL1 or ELOVL4 or ELOVL3 or ELOVL7 or ELOVL6 or ELOVL2 | 10479480
MAR02264 | 3-oxoheneicosanoyl-CoA + H+ + NADPH → 3-hydroxyheneicosanoyl-CoA + NADP+ | cytosol | 1.1.1.330 | HSD17B12 | 10479480
MAR02265 | 3-hydroxyheneicosanoyl-CoA → (2E)-heneicosenoyl-CoA + H2O | cytosol | 4.2.1.134 | HACD3 or HIGD2A or HACD1 or HACD4 or HACD2 | 10479480
MAR02266 | (2E)-heneicosenoyl-CoA + H+ + NADPH → heneicosanoyl-CoA + NADP+ | cytosol | 1.3.1.93 | TECR or TECRL | 10479480
MAR02267 | H+ + heneicosanoyl-CoA + malonyl-CoA → 3-oxotricosanoyl-CoA + CO2 + CoA | cytosol | 2.3.1.199 | ELOVL5 or ELOVL1 or ELOVL4 or ELOVL3 or ELOVL7 or ELOVL6 or ELOVL2 | 10479480
MAR02268 | 3-oxotricosanoyl-CoA + H+ + NADPH → 3-hydroxytricosanoyl-CoA + NADP+ | cytosol | 1.1.1.330 | HSD17B12 | 10479480
MAR02269 | 3-hydroxytricosanoyl-CoA → (2E)-tricosenoyl-CoA + H2O | cytosol | 4.2.1.134 | HACD3 or HIGD2A or HACD1 or HACD4 or HACD2 | 10479480
MAR02270 | (2E)-tricosenoyl-CoA + H+ + NADPH → NADP+ + tricosanoyl-CoA | cytosol | 1.3.1.93 | TECR | 10479480